bin25.mdl (vicru93/Community-scale-metabolic-modelling-in-AD): Synthesis and degradation of ketone bodies
Organism: an organism or community that the file does not name
3 reactions.
The model file names no subsystems; reactions are grouped by the subsystem or pathway that their identifiers have in BiGG, VMH, KEGG or MetaCyc, so a group may be only a fragment of its pathway.

1. acetyl-CoA:acetoacetyl-CoA C-acetyltransferase (thioester-hydrolysing, carboxymethyl-forming) (rxn01454_c0), EC 2.3.3.10, 4.1.3.5
   H2O + Acetyl-CoA + Acetoacetyl-CoA => HMG-CoA + CoA + H+  (cytosol)

2. succinyl-CoA:acetoacetate CoA-transferase (rxn00290_c0), EC 2.8.3.5
   Succinate + Acetoacetyl-CoA => Succinyl-CoA + Acetoacetate  (cytosol)

3. (S)-3-hydroxy-3-methylglutaryl-CoA acetoacetate-lyase (acetyl-CoA-forming) (rxn00991_c0), EC 4.1.3.4
   Acetyl-CoA + Acetoacetate => HMG-CoA  (cytosol)